Folate biosynthesis in Calothrix sp. PCC 6303
Subsystem of Path2Models BMID000000142425, a genome-scale metabolic model of Calothrix sp. PCC 6303. It holds 20 reactions and 16 genes.
The model assigns no subsystems; reactions are grouped by the KEGG pathway of their KEGG reaction, so a group may be only a fragment of its pathway. Arrows are two-way because the pipeline did not curate directions.

1. chorismate:L-glutamine aminotransferase (MNXR30623_i), EC 2.6.1.85
   chorismate(2-) + L-glutamine zwitterion ⇌ 4-amino-4-deoxychorismate(1-) + L-glutamate  (intracellular)
   Genes: Cal6303_0953

2. 4-amino-4-deoxychorismate pyruvate-lyase (MNXR467_i), EC 4.1.3.38
   H(+) + pyruvate + 4-aminobenzoate ⇌ 4-amino-4-deoxychorismate(1-)  (intracellular)
   Genes: Cal6303_1808

3. Tetrahydrofolyl-[Glu](n):L-glutamate gamma-ligase (ADP-forming) (MNXR36005_i), EC 6.3.2.17
   Tetrahydrofolyl-[Glu](n) + ATP + L-glutamate ⇌ Tetrahydrofolyl-[Glu](n) + ADP + phosphate  (intracellular)
   Genes: Cal6303_1438

4. Tetrahydrofolate:L-glutamate gamma-ligase (ADP-forming) (MNXR55940_i), EC 6.3.2.17
   ATP + (6S)-5,6,7,8-tetrahydrofolate + L-glutamate ⇌ a tetrahydrofolate-glutamate + ADP + phosphate  (intracellular)
   Genes: Cal6303_1438

5. 7,8-dihydropteroate:L-glutamate ligase (ADP-forming) (MNXR32670_i), EC 6.3.2.12, 6.3.2.17
   H(+) + dihydrofolate(2-) + ADP + phosphate ⇌ ATP + L-glutamate + 7,8-dihydropteroate  (intracellular)
   Genes: Cal6303_1438

6. 2-amino-4-hydroxy-6-hydroxymethyl-7,8-dihydropteridine-diphosphate:4-aminobenzoate 2-amino-4-hydroxydihydropteridine-6-methenyltransferase (MNXR55231_i), EC 2.5.1.15
   2-Amino-4-hydroxy-6-hydroxymethyl-7,8-dihydropteridine diphosphate + 4-aminobenzoate ⇌ diphosphate(3-) + 7,8-dihydropteroate  (intracellular)
   Genes: Cal6303_3681

7. 2-amino-4-hydroxy-6-hydroxymethyl-7,8-dihydropteridine:4-aminobenzoate 2-amino-4-hydroxydihydropteridine-6-methenyltransferase (MNXR1587_i), EC 2.5.1.15
   H2O + 7,8-dihydropteroate ⇌ 4-aminobenzoate + 2-amino-6-(hydroxymethyl)-7,8-dihydropteridin-4-ol  (intracellular)
   Genes: Cal6303_3681

8. ATP:2-amino-4-hydroxy-6-hydroxymethyl-7,8-dihydropteridine 6'-pyrophosphotransferase (MNXR55638_i), EC 2.7.6.3
   H(+) + 2-Amino-4-hydroxy-6-hydroxymethyl-7,8-dihydropteridine diphosphate + AMP ⇌ ATP + 2-amino-6-(hydroxymethyl)-7,8-dihydropteridin-4-ol  (intracellular)
   Genes: Cal6303_5279

9. 2-amino-4-hydroxy-6-(D-erythro-1,2,3-trihydroxypropyl)-7,8-dihydropteridine glycolaldehyde-lyase (MNXR1567_i), EC 4.1.2.25
   7,8-dihydroneopterin ⇌ glycolaldehyde + 2-amino-6-(hydroxymethyl)-7,8-dihydropteridin-4-ol  (intracellular)
   Genes: Cal6303_0771

10. GTP 8,9-lyase (cyclic pyranopterin monophosphate-forming) (MNXR61132_i), EC 4.1.99.18
   H2O + GTP ⇌ diphosphate(3-) + cyclic pyranopterin monophosphate hydrate  (intracellular)
   Genes: Cal6303_4158 or Cal6303_4551

11. R09395 (MNXR61133_i)
   cyclic pyranopterin monophosphate hydrate + 2 a sulfur acceptor ⇌ Molybdopterin  (intracellular)
   Genes: Cal6303_3228 or Cal6303_3486

12. GTP 8,9-hydrolase (MNXR59148_i), EC 3.5.4.16
   H(+) + H2O + GTP ⇌ Formamidopyrimidine nucleoside triphosphate  (intracellular)
   Genes: Cal6303_4100

13. formamidopyrimidine nucleoside triphosphate amidohydrolase (MNXR59764_i), EC 3.5.4.16
   H2O + Formamidopyrimidine nucleoside triphosphate ⇌ 2 H(+) + formate + triaminopyrimidine triphosphate  (intracellular)
   Genes: Cal6303_4100

14. 2,5-Diaminopyrimidine nucleoside triphosphate mutase (MNXR59765_i), EC 3.5.4.16
   H(+) + triaminopyrimidine triphosphate ⇌ 2,5-Diamino-6-(5'-triphosphoryl-3',4'-trihydroxy-2'-oxopentyl)- amino-4-oxopyrimidine  (intracellular)
   Genes: Cal6303_4100

15. 2-Amino-4-hydroxy-6-(erythro-1,2,3-trihydroxypropyl) dihydropteridine triphosphate hydrolase (MNXR59688_i), EC 3.5.4.16
   H(+) + H2O + 7,8-dihydroneopterin 3'-triphosphate(4-) ⇌ 2,5-Diamino-6-(5'-triphosphoryl-3',4'-trihydroxy-2'-oxopentyl)- amino-4-oxopyrimidine  (intracellular)
   Genes: Cal6303_4100

16. 7-carboxy-7-carbaguanine:ammonia ligase (ADP-forming) (MNXR19155_i), EC 6.3.4.20
   H(+) + H2O + 7-cyano-7-deazaguanine + ADP + phosphate ⇌ NH4(+) + ATP + 7-carboxy-7-deazaguanine  (intracellular)
   Genes: Cal6303_4698

17. 7-aminomethyl-7-carbaguanine:NADP+ oxidoreductase (MNXR8748_i), EC 1.7.1.13
   3 H(+) + 7-cyano-7-deazaguanine + 2 NADPH ⇌ 7-ammoniomethyl-7-deazaguanine + 2 NADP(+)  (intracellular)
   Genes: Cal6303_4525

18. 2-Amino-4-hydroxy-6-(erythro-1,2,3-trihydroxypropyl) dihydropteridine triphosphate phosphohydrolase (alkaline optimum) (MNXR603_i), EC 3.1.3.1
   3 H2O + 7,8-dihydroneopterin 3'-triphosphate(4-) ⇌ 2 H(+) + 3 phosphate + 7,8-dihydroneopterin  (intracellular)
   Genes: Cal6303_2984 or Cal6303_4323

19. 2-amino-4-hydroxy-6-(erythro-1,2,3-trihydroxypropyl) dihydropteridine triphosphate lyase (MNXR4511_i), EC 4.2.3.12
   H(+) + triphosphate(4-) + 6-pyruvoyl-5,6,7,8-tetrahydropterin ⇌ H(+) + 7,8-dihydroneopterin 3'-triphosphate(4-)  (intracellular)
   Genes: Cal6303_5493

20. 7,8-dihydroneopterin 3'-triphosphate acetaldehyde-lyase (6-carboxy-5,6,7,8-tetrahydropterin and triphosphate-forming) (MNXR19140_i), EC 4.1.2.50
   H(+) + H2O + 7,8-dihydroneopterin 3'-triphosphate(4-) ⇌ 2 H(+) + 6-carboxy-5,6,7,8-tetrahydropterin + triphosphate(4-) + acetaldehyde  (intracellular)
   Genes: Cal6303_5493